Cardiolipin Biosynthesis CL(8:0/i-12:0/i-18:0/19:0) (SMP0429976)

Organism: Mus musculus
Category: Metabolite Pathway / Metabolic

Description
Cardiolipin (CL) is an important component of the inner mitochondrial membrane where it constitutes about 20% of the total lipid composition. It is essential for the optimal function of numerous enzymes that are involved in mitochondrial energy metabolism (Wikipedia). Cardiolipin biosynthesis occurs mainly in the mitochondria, but there also exists an alternative synthesis route for CDP-diacylglycerol that takes place in the endoplasmic reticulum. This second route may supplement this pathway. All membrane-localized enzymes are coloured dark green in the image. First, dihydroxyacetone phosphate (or glycerone phosphate) from glycolysis is used by the cytosolic enzyme glycerol-3-phosphate dehydrogenase [NAD(+)] to synthesize sn-glycerol 3-phosphate. Second, the mitochondrial outer membrane enzyme glycerol-3-phosphate acyltransferase esterifies an acyl-group to the sn-1 position of sn-glycerol 3-phosphate to form 1-acyl-sn-glycerol 3-phosphate (lysophosphatidic acid or LPA). Third, the enzyme 1-acyl-sn-glycerol-3-phosphate acyltransferase converts LPA into phosphatidic acid (PA or 1,2-diacyl-sn-glycerol 3-phosphate) by esterifying an acyl-group to the sn-2 position of the glycerol backbone. PA is then transferred to the inner mitochondrial membrane to continue cardiolipin synthesis. Fourth, magnesium-dependent phosphatidate cytidylyltransferase catalyzes the conversion of PA into CDP-diacylglycerol. Fifth, CDP-diacylglycerol--glycerol-3-phosphate 3-phosphatidyltransferase synthesizes phosphatidylglycerophosphate (PGP). Sixth, phosphatidylglycerophosphatase and protein-tyrosine phosphatase dephosphorylates PGP to form phosphatidylglycerol (PG). Last, cardiolipin synthase catalyzes the synthesis of cardiolipin by transferring a phosphatidyl group from a second CDP-diacylglycerol to PG. It requires a divalent metal cation cofactor.

References
PMID 3027100, PMID 3755721, PMID 3015943, PMID 1721057, PMID 16682971, PMID 16141072